One subsystem of bin38.mdl (vicru93/Community-scale-metabolic-modelling-in-AD), a genome-scale metabolic model of an organism or community that the file does not name: 13 reactions and 10 genes.
The model file names no subsystems; reactions are grouped by the subsystem or pathway that their identifiers have in BiGG, VMH, KEGG or MetaCyc, so a group may be only a fragment of its pathway.

- Succinate [extracellular space] + H+ [extracellular space] <-> Succinate [cytosol] + H+ [cytosol]. Transport of succinate, extracellular (EC 2.A.56.-.-), encoded by bin38_IDBA_re-assembly_contigs.fa_assembly.RAST.CDS.634_mRNA and bin38_IDBA_re-assembly_contigs.fa_assembly.RAST.CDS.634.
- L-Proline [extracellular space] + Na+ [extracellular space] <-> L-Proline [cytosol] + Na+ [cytosol]. Na+/Proline-L symporter, encoded by bin38_IDBA_re-assembly_contigs.fa_assembly.RAST.CDS.1012 and bin38_IDBA_re-assembly_contigs.fa_assembly.RAST.CDS.1012_mRNA.
- H+ [extracellular space] + Cytidine [extracellular space] <-> H+ [cytosol] + Cytidine [cytosol]. Transport of cytidine, extracellular, encoded by bin38_IDBA_re-assembly_contigs.fa_assembly.RAST.CDS.14 and bin38_IDBA_re-assembly_contigs.fa_assembly.RAST.CDS.14_mRNA.
- H+ [extracellular space] + Thymidine [extracellular space] <-> H+ [cytosol] + Thymidine [cytosol]. Transport of thymidine, extracellular, encoded by bin38_IDBA_re-assembly_contigs.fa_assembly.RAST.CDS.14 and bin38_IDBA_re-assembly_contigs.fa_assembly.RAST.CDS.14_mRNA.
- H+ [extracellular space] + K+ [extracellular space] <-> H+ [cytosol] + K+ [cytosol]. potassium irreversible transport via proton symporter (EC 2.A.37.-.-), encoded by bin38_IDBA_re-assembly_contigs.fa_assembly.RAST.CDS.1482 and bin38_IDBA_re-assembly_contigs.fa_assembly.RAST.CDS.1482_mRNA.
- H+ [extracellular space] + Uridine [extracellular space] <-> H+ [cytosol] + Uridine [cytosol]. Uridine permease, encoded by bin38_IDBA_re-assembly_contigs.fa_assembly.RAST.CDS.14 and bin38_IDBA_re-assembly_contigs.fa_assembly.RAST.CDS.14_mRNA.
- H+ [cytosol] + Na+ [extracellular space] <-> H+ [extracellular space] + Na+ [cytosol]. Proton sodium antiport, encoded by bin38_IDBA_re-assembly_contigs.fa_assembly.RAST.CDS.861_mRNA and bin38_IDBA_re-assembly_contigs.fa_assembly.RAST.CDS.861.
- H+ [extracellular space] + Deoxyuridine [extracellular space] <-> H+ [cytosol] + Deoxyuridine [cytosol]. deoxyuridine transport in via proton symport (periplasm), encoded by bin38_IDBA_re-assembly_contigs.fa_assembly.RAST.CDS.14 and bin38_IDBA_re-assembly_contigs.fa_assembly.RAST.CDS.14_mRNA.
- H+ [extracellular space] + Deoxyguanosine [extracellular space] <-> H+ [cytosol] + Deoxyguanosine [cytosol]. deoxyguanosine transport in via proton symport (periplasm), encoded by bin38_IDBA_re-assembly_contigs.fa_assembly.RAST.CDS.14 and bin38_IDBA_re-assembly_contigs.fa_assembly.RAST.CDS.14_mRNA.
- CO2 [extracellular space] <-> CO2 [cytosol]. CO2 transporter via diffusion, no gene assigned.
- H+ [extracellular space] + Nitrite [extracellular space] -> Nitrite [cytosol] + H+ [cytosol]. nitrite transport in via proton symport, reversible, no gene assigned.
- H+ [extracellular space] + 5-Aminolevulinate [extracellular space] -> H+ [cytosol] + 5-Aminolevulinate [cytosol]. GABA-specific permease, no gene assigned.
- H+ [cytosol] + Glycolate [cytosol] -> H+ [extracellular space] + Glycolate [extracellular space]. glycolate transport via proton symport, reversible, no gene assigned.

Genes: bin38_IDBA_re-assembly_contigs.fa_assembly.RAST.CDS.634_mRNA, bin38_IDBA_re-assembly_contigs.fa_assembly.RAST.CDS.634, bin38_IDBA_re-assembly_contigs.fa_assembly.RAST.CDS.1012, bin38_IDBA_re-assembly_contigs.fa_assembly.RAST.CDS.1012_mRNA, bin38_IDBA_re-assembly_contigs.fa_assembly.RAST.CDS.14, bin38_IDBA_re-assembly_contigs.fa_assembly.RAST.CDS.14_mRNA, bin38_IDBA_re-assembly_contigs.fa_assembly.RAST.CDS.1482, bin38_IDBA_re-assembly_contigs.fa_assembly.RAST.CDS.1482_mRNA, bin38_IDBA_re-assembly_contigs.fa_assembly.RAST.CDS.861_mRNA, bin38_IDBA_re-assembly_contigs.fa_assembly.RAST.CDS.861

Subsystem: Transport, extracellular